CS_bin_20_pep (JianfengLiu1/Biohydrogen_GEMs_iMeta): Glycolysis / Gluconeogenesis
Organism: an organism or community that the file does not name
11 reactions and 12 genes.
The model file names no subsystems; reactions are grouped by the subsystem or pathway that their identifiers have in BiGG, VMH, KEGG or MetaCyc, so a group may be only a fragment of its pathway.

reaction | equation | compartment | EC | gene rule | PMID
FBA: Fructose-bisphosphate aldolase | D-Fructose 1,6-bisphosphate <=> Dihydroxyacetone phosphate + Glyceraldehyde 3-phosphate | cytosol | 4.1.2.13 | CS_bin_20_GM000859 | -
TPI: Triose-phosphate isomerase | Dihydroxyacetone phosphate <=> Glyceraldehyde 3-phosphate | cytosol | 5.3.1.1 | CS_bin_20_GM001628 | -
GAPD: Glyceraldehyde-3-phosphate dehydrogenase | Glyceraldehyde 3-phosphate + Nicotinamide adenine dinucleotide + Phosphate <=> 3-Phospho-D-glyceroyl phosphate + H+ + Nicotinamide adenine dinucleotide - reduced | cytosol | 1.2.1.12, 1.2.1.59 | CS_bin_20_GM000413 | -
GAPDi_nadp: Glyceraldehyde-3-phosphate dehydrogenase (NAD(P)+) (phosphorylating) | 3-Phospho-D-glyceroyl phosphate + H+ + Nicotinamide adenine dinucleotide phosphate - reduced => Glyceraldehyde 3-phosphate + Nicotinamide adenine dinucleotide phosphate + Phosphate | cytosol | 1.2.1.13, 1.2.1.59 | CS_bin_20_GM000413 | -
PGK: Phosphoglycerate kinase | 3-Phospho-D-glycerate + ATP <=> 3-Phospho-D-glyceroyl phosphate + ADP | cytosol | 2.7.2.3 | CS_bin_20_GM000003 or CS_bin_20_GM001201 | -
LDH_L: L-lactate dehydrogenase | L-Lactate + Nicotinamide adenine dinucleotide <=> H+ + Nicotinamide adenine dinucleotide - reduced + Pyruvate | cytosol | 1.1.1.27 | CS_bin_20_GM001714 or CS_bin_20_GM001830 | -
PDH: Pyruvate dehydrogenase | Coenzyme A + Nicotinamide adenine dinucleotide + Pyruvate => Acetyl-CoA + CO2 + Nicotinamide adenine dinucleotide - reduced | cytosol | 1.2.1.51, 1.2.4.1, 1.8.1.4, 2.3.1.12 | CS_bin_20_GM001900 | -
PPS: Phosphoenolpyruvate synthase | ATP + H2O + Pyruvate => AMP + 2 H+ + Phosphoenolpyruvate + Phosphate | cytosol | 2.7.9.2 | CS_bin_20_GM001389 | -
PFK_ppi: Phosphofructokinase (ppi-dependent | D-Fructose 1,6-bisphosphate + H+ + Phosphate => D-Fructose 6-phosphate + Diphosphate | cytosol | 2.7.1.90 | - | -
PGI: Glucose-6-phosphate isomerase | D-Glucose 6-phosphate <=> D-Fructose 6-phosphate | cytosol | 5.3.1.9 | CS_bin_20_GM001905 | -
PGM: Phosphoglycerate mutase | D-Glycerate 2-phosphate <=> 3-Phospho-D-glycerate | cytosol | 5.4.2.1, 5.4.2.11, 5.4.2.12 | CS_bin_20_GM001583 or CS_bin_20_GM001988 | -

Genes: CS_bin_20_GM000859, CS_bin_20_GM000413, CS_bin_20_GM001714, CS_bin_20_GM001830, CS_bin_20_GM001900, CS_bin_20_GM001905, CS_bin_20_GM000003, CS_bin_20_GM001201, CS_bin_20_GM001583, CS_bin_20_GM001988, CS_bin_20_GM001389, CS_bin_20_GM001628